Cardiolipin Biosynthesis CL(i-12:0/18:2(9Z,11Z)/a-13:0/i-22:0) (SMP0049157, PW050065)

Organism: Homo sapiens
Category: Disease

Description:
Cardiolipin (CL) is an important component of the inner mitochondrial membrane where it constitutes about 20% of the total lipid composition. It is essential for the optimal function of numerous enzymes that are involved in mitochondrial energy metabolism. (Wikipedia) Cardiolipin biosynthesis occurs mainly in the mitochondria, but there also exists an alternative synthesis route for CDP-diacylglycerol that takes place in the endoplasmic reticulum. This second route may supplement this pathway. All membrane-localized enzymes are coloured dark green in the image. First, dihydroxyacetone phosphate (or glycerone phosphate) from glycolysis is used by the cytosolic enzyme glycerol-3-phosphate dehydrogenase [NAD(+)] to synthesize sn-glycerol 3-phosphate. Second, the mitochondrial outer membrane enzyme glycerol-3-phosphate acyltransferase esterifies an acyl-group to the sn-1 position of sn-glycerol 3-phosphate to form 1-acyl-sn-glycerol 3-phosphate (lysophosphatidic acid or LPA). Third, the enzyme 1-acyl-sn-glycerol-3-phosphate acyltransferase converts LPA into phosphatidic acid (PA or 1,2-diacyl-sn-glycerol 3-phosphate) by esterifying an acyl-group to the sn-2 position of the glycerol backbone. PA is then transferred to the inner mitochondrial membrane to continue cardiolipin synthesis. Fourth, magnesium-dependent phosphatidate cytidylyltransferase catalyzes the conversion of PA into CDP-diacylglycerol. Fifth, CDP-diacylglycerol--glycerol-3-phosphate 3-phosphatidyltransferase synthesizes phosphatidylglycerophosphate (PGP). Sixth, phosphatidylglycerophosphatase and protein-tyrosine phosphatase dephosphorylates PGP to form phosphatidylglycerol (PG). Last, cardiolipin synthase catalyzes the synthesis of cardiolipin by transferring a phosphatidyl group from a second CDP-diacylglycerol to PG. It requires a divalent metal cation cofactor. Newly synthesized cardiolipins undergo remodeling, a process carried out by the enzyme tafazzin. A mutated tafazzin gene disrupts this post-synthetic remodeling and causes Barth syndrome (BTHS), an X-linked human disease (PMID: 16973164). BTHS patients seem to lack acyl specificity and consequently, many potential cardiolipin species can exist (PMID: 16226238).

Reactions:
1. NADH + Dihydroxyacetone phosphate + Hydrogen Ion => NAD + Glycerol 3-phosphate; enzyme: Glycerol-3-phosphate dehydrogenase [NAD(+)], cytoplasmic (GPD1)
2. Isododecanoyl-CoA + Glycerol 3-phosphate => Coenzyme A + LPA(i-12:0/0:0); enzyme: Glycerol-3-phosphate acyltransferase 1, mitochondrial (GPAM)
3. LPA(i-12:0/0:0) + (9Z,11Z)-Octadecadienoyl-CoA => Coenzyme A + PA(i-12:0/18:2(9Z,11Z)); enzyme: 1-acyl-sn-glycerol-3-phosphate acyltransferase epsilon (AGPAT5)
4. Cytidine triphosphate + PA(i-12:0/18:2(9Z,11Z)) => CDP-DG(i-12:0/18:2(9Z,11Z)) + Pyrophosphate; enzyme: Phosphatidate cytidylyltransferase 2 (CDS2); EC 2.7.7.41
5. CDP-DG(i-12:0/18:2(9Z,11Z)) + Glycerol 3-phosphate => Cytidine monophosphate + PGP(i-12:0/18:2(9Z,11Z)); enzyme: CDP-diacylglycerol--glycerol-3-phosphate 3-phosphatidyltransferase, mitochondrial (PGS1); EC 2.7.8.5
6. PGP(i-12:0/18:2(9Z,11Z)) + Water => PG(i-12:0/18:2(9Z,11Z)) + Phosphate; enzyme: Phosphatidylglycerophosphatase and protein-tyrosine phosphatase 1 (PTPMT1)
7. CDP-DG(a-13:0/i-22:0) + PG(i-12:0/18:2(9Z,11Z)) => CL(i-12:0/18:2(9Z,11Z)/a-13:0/i-22:0) + Cytidine monophosphate; enzyme: Cardiolipin synthase (CRLS1)

Linked pathways:
Glycolysis via Dihydroxyacetone phosphate

Proteins:
Phosphatidate cytidylyltransferase 2 (CDS2, O95674); Cardiolipin synthase (CRLS1, Q9UJA2); CDP-diacylglycerol--glycerol-3-phosphate 3-phosphatidyltransferase, mitochondrial (PGS1, Q32NB8); Glycerol-3-phosphate acyltransferase 1, mitochondrial (GPAM, Q9HCL2); Glycerol-3-phosphate dehydrogenase [NAD(+)], cytoplasmic (GPD1, P21695); Phosphatidylglycerophosphatase and protein-tyrosine phosphatase 1 (PTPMT1, Q8WUK0); 1-acyl-sn-glycerol-3-phosphate acyltransferase epsilon (AGPAT5, Q9NUQ2)

Metabolites:
(9Z,11Z)-Octadecadienoyl-CoA; CDP-DG(a-13:0/i-22:0); CDP-DG(i-12:0/18:2(9Z,11Z)); CL(i-12:0/18:2(9Z,11Z)/a-13:0/i-22:0); Coenzyme A; Cytidine monophosphate; Cytidine triphosphate; Dihydroxyacetone phosphate; Glycerol 3-phosphate; Hydrogen Ion; Isododecanoyl-CoA; LPA(i-12:0/0:0); NAD; NADH; PA(i-12:0/18:2(9Z,11Z)); PG(i-12:0/18:2(9Z,11Z)); PGP(i-12:0/18:2(9Z,11Z)); Phosphate; Pyrophosphate; Water

References:
PMID 16678169, PMID 21173190, PMID 22409430, PMID 18238778, PMID 16460752, PMID 24549054, PMID 7772607, PMID 14702039, PMID 17974005